Drug metabolism - cytochrome P450 in Lactiplantibacillus plantarum
Subsystem of Lactobacillus plantarum strain ZS2058 (Tjmoutinho/Lactobacillus), a genome-scale metabolic model of Lactiplantibacillus plantarum. It holds 3 reactions and 5 genes.
The model file names no subsystems; reactions are grouped by the subsystem or pathway that their identifiers have in BiGG, VMH, KEGG or MetaCyc, so a group may be only a fragment of its pathway.

1. 4-hydroxy-5-phenyltetrahydro-1,3-oxazin-2-one:NAD+ oxidoreductase, EC 1.1.1.1
   NAD + 4-Hydroxy-5-phenyltetrahydro-1,3-oxazin-2-one <-> NADH + H+ + 5-Phenyl-1,3-oxazinane-2,4-dione  (cytosol)
   Genes: 1590_._153_._peg_._1696 or 1590_._153_._peg_._1858 or 1590_._153_._peg_._2345 or 1590_._153_._peg_._2662 or 1590_._153_._peg_._664

2. alcophosphamide:NAD+ oxidoreductase, EC 1.1.1.1
   NADH + H+ + Aldophosphamide <-> NAD + Alcophosphamide  (cytosol)
   Genes: 1590_._153_._peg_._1696 or 1590_._153_._peg_._1858 or 1590_._153_._peg_._2345 or 1590_._153_._peg_._2662 or 1590_._153_._peg_._664

3. 2-phenyl-1,3-propanediol monocarbamate:NAD+ oxidoreductase, EC 1.1.1.1
   NAD + 2-Phenyl-1,3-propanediol monocarbamate <-> NADH + H+ + 3-Carbamoyl-2-phenylpropionaldehyde  (cytosol)
   Genes: 1590_._153_._peg_._1696 or 1590_._153_._peg_._1858 or 1590_._153_._peg_._2345 or 1590_._153_._peg_._2662 or 1590_._153_._peg_._664

Genes: 1590_._153_._peg_._1696, 1590_._153_._peg_._1858, 1590_._153_._peg_._2345, 1590_._153_._peg_._2662, 1590_._153_._peg_._664